Transport, Outer Membrane Porin in an organism or community that the file does not name
Subsystem of SRR9205539.asm1 (Gibbons-Lab/2021_microbiome_course_data), a genome-scale metabolic model of an organism or community that the file does not name. It holds 69 reactions and 2 genes.
The model file names no subsystems; reactions are grouped by the subsystem or pathway that their identifiers have in BiGG, VMH, KEGG or MetaCyc, so a group may be only a fragment of its pathway.

reaction | equation | compartment | EC | gene rule | PMID
2PGtex: D Glycerate 2 phosphate transport via diffusion extracellular to periplasm | D-Glycerate 2-phosphate [extracellular space] ⇌ D-Glycerate 2-phosphate [periplasm] | several | - | - | -
3AMPtex: 3AMP transport via diffusion (extracellular to periplasm) | 3 AMP [extracellular space] ⇌ 3 AMP [periplasm] | several | - | - | -
3CMPtex: 3CMP transport via diffusion (extracellular to periplasm) | 3 CMP [extracellular space] ⇌ 3 CMP [periplasm] | several | - | - | -
3GMPtex: 3GMP transport via diffusion (extracellular to periplasm) | Guanosine 3 phosphate [extracellular space] ⇌ Guanosine 3 phosphate [periplasm] | several | - | - | -
3PEPTtex: LalaDgluMdap (tripeptide) transport via diffusion (extracellular to periplasm) | L-alanine-D-glutamate-meso-2,6-diaminoheptanedioate [extracellular space] ⇌ L-alanine-D-glutamate-meso-2,6-diaminoheptanedioate [periplasm] | several | - | - | -
3PGtex: 3 Phospho D glycerate transport via diffusion extracellular to periplasm | 3-Phospho-D-glycerate [extracellular space] ⇌ 3-Phospho-D-glycerate [periplasm] | several | - | - | -
3UMPtex: 3UMP transport via diffusion (extracellular to periplasm) | 3 UMP [extracellular space] ⇌ 3 UMP [periplasm] | several | - | - | -
ACGAtex: N-Acetyl-D-glucosamine transport via diffusion (extracellular to periplasm) | N-Acetyl-D-glucosamine [extracellular space] ⇌ N-Acetyl-D-glucosamine [periplasm] | several | - | - | -
ACMUMtex: N-acetylmuramate transport via diffusion (extracellular to periplasm) | N-Acetylmuramate [extracellular space] → N-Acetylmuramate [periplasm] | several | - | - | -
ALAtex: L-alanine transport via diffusion (extracellular to periplasm) | L-Alanine [extracellular space] ⇌ L-Alanine [periplasm] | several | - | - | -
ANHGMtex: GlcNAc-anhMurNAc transport via diffusion (extracellular to periplasm) | N-Acetyl-D-glucosamine(anhydrous)N-Acetylmuramic acid [extracellular space] ⇌ N-Acetyl-D-glucosamine(anhydrous)N-Acetylmuramic acid [periplasm] | several | - | - | -
ASNtex: L-asparagine transport via diffusion (extracellular to periplasm) | L-Asparagine [extracellular space] ⇌ L-Asparagine [periplasm] | several | - | - | -
CD2tex: Cadmium (Cd+2) transport via diffusion (extracellular to periplasm) | Cadmium [extracellular space] ⇌ Cadmium [periplasm] | several | - | - | -
CHLtex: Choline transport via diffusion (extracellular to periplasm) | Choline [extracellular space] ⇌ Choline [periplasm] | several | - | - | -
CLBtex: Cellobiose transport transport via diffusion extracellular to periplasm | Cellobiose [extracellular space] ⇌ Cellobiose [periplasm] | several | - | - | -
CMtex: Chloramphenicol transport via diffusion (extracellular to periplasm) | Chloramphenicol [extracellular space] ⇌ Chloramphenicol [periplasm] | several | - | - | -
CO2tex: CO2 transport via diffusion (extracellular to periplasm) | CO2 [extracellular space] ⇌ CO2 [periplasm] | several | - | none (spontaneous) | -
DCAtex: Decanoate transport via diffusion (extracellular to periplasm) | Decanoate (n-C10:0) [extracellular space] ⇌ Decanoate (n-C10:0) [periplasm] | several | - | - | -
DGSNtex: Deoxyguanosine transport via diffusion (extracellular to periplasm) | Deoxyguanosine [extracellular space] ⇌ Deoxyguanosine [periplasm] | several | - | - | -
DINStex: Deoxyinosine transport via diffusion (extracellular to periplasm) | Deoxyinosine [extracellular space] ⇌ Deoxyinosine [periplasm] | several | - | - | -
DOXRBCNtex: Doxorubicin transport via diffusion (extracellular to periplasm) | Doxorubicin [extracellular space] ⇌ Doxorubicin [periplasm] | several | - | - | -
F6Ptex: Fructose 6-phosphate transport via diffusion (extracellular to periplasm) | D-Fructose 6-phosphate [extracellular space] ⇌ D-Fructose 6-phosphate [periplasm] | several | - | - | -
FE2tex: Iron (II) transport via diffusion (extracellular to periplasm) | Fe2+ [extracellular space] ⇌ Fe2+ [periplasm] | several | - | k141_51_44 | -
FRUtex: D-fructose transport via diffusion (extracellular to periplasm) | D-Fructose [extracellular space] ⇌ D-Fructose [periplasm] | several | - | - | -
FUSAtex: Fusidic acid transport via diffusion (extracellular to periplasm) | Fusidic acid [extracellular space] ⇌ Fusidic acid [periplasm] | several | - | - | -
G6Ptex: Glucose 6-phosphate transport via diffusion (extracellular to periplasm) | D-Glucose 6-phosphate [extracellular space] ⇌ D-Glucose 6-phosphate [periplasm] | several | - | - | -
GALBDtex: Beta D-galactose transport via diffusion (extracellular to periplasm) | Beta D-Galactose [extracellular space] ⇌ Beta D-Galactose [periplasm] | several | - | - | -
GALtex: D-galactose transport via diffusion (extracellular to periplasm) | D-Galactose [extracellular space] ⇌ D-Galactose [periplasm] | several | - | - | -
GAMAN6Ptex: D-glucosamine 6-phosphate transport via diffusion (extracellular to periplasm) | D-Glucosamine 6-phosphate [extracellular space] ⇌ D-Glucosamine 6-phosphate [periplasm] | several | - | - | -
GLCURtex: D-glucuronat transport via diffusion (extracellular to periplasm) | D-Glucuronate [extracellular space] ⇌ D-Glucuronate [periplasm] | several | - | - | -
GLNtex: L-glutamine transport via diffusion (extracellular to periplasm) | L-Glutamine [extracellular space] ⇌ L-Glutamine [periplasm] | several | - | - | -
GLYBtex: Glycine betaine transport via diffusion (extracellular to periplasm) | Glycine betaine [extracellular space] ⇌ Glycine betaine [periplasm] | several | - | - | -
H2O2tex: Hydrogen peroxide transport via diffusion (external) | Hydrogen peroxide [extracellular space] ⇌ Hydrogen peroxide [periplasm] | several | - | none (spontaneous) | -
H2Otex: H2O transport via diffusion (extracellular to periplasm) | H2O [extracellular space] ⇌ H2O [periplasm] | several | - | none (spontaneous) | -
HXAtex: Hexanoate transport via diffusion (extracellular to periplasm) | Hexanoate (n-C6:0) [extracellular space] ⇌ Hexanoate (n-C6:0) [periplasm] | several | - | - | -
ILEtex: L-isoleucine transport via diffusion (extracellular to periplasm) | L-Isoleucine [extracellular space] ⇌ L-Isoleucine [periplasm] | several | - | - | -
INDOLEtex: Indole transport via diffusion (extracellular to periplasm) | Indole [extracellular space] ⇌ Indole [periplasm] | several | - | - | -
LALALGLUtex: L-alanyl-L-glutamate transport via diffusion (extracellular to periplasm) | L-alanine-L-glutamate [extracellular space] ⇌ L-alanine-L-glutamate [periplasm] | several | - | - | -
LYStex: L-lysine transport via diffusion (extracellular to periplasm) | L-Lysine [extracellular space] ⇌ L-Lysine [periplasm] | several | - | - | -
LYXtex: L-Lyxose transport via diffusion (extracellular to periplasm) | L-Lyxose [extracellular space] ⇌ L-Lyxose [periplasm] | several | - | - | -
MAN6Ptex: Mannose 6-phosphate transport via diffusion (extracellular to periplasm) | D-Mannose 6-phosphate [extracellular space] ⇌ D-Mannose 6-phosphate [periplasm] | several | - | - | -
MEOHtex: Methanol transport via diffusion (extracellular to periplasm) | Methanol [extracellular space] ⇌ Methanol [periplasm] | several | - | none (spontaneous) | -
METtex: L-methionine transport via diffusion (extracellular to periplasm) | L-Methionine [extracellular space] ⇌ L-Methionine [periplasm] | several | - | - | -
MG2tex: Magnesium (Mg+2) transport via diffusion (extracellular to periplasm) | Magnesium [extracellular space] ⇌ Magnesium [periplasm] | several | - | - | -
MNLtex: Mannitol transport via diffusion (extracellular to periplasm) | D-Mannitol [extracellular space] ⇌ D-Mannitol [periplasm] | several | - | - | -
N2Otex: Nitrious oxide transport via diffusion (extracellular to periplasm) | Nitrous oxide [extracellular space] ⇌ Nitrous oxide [periplasm] | several | - | - | -
NH4tex: Ammonia transport via diffusion (extracellular to periplasm) | Ammonium [extracellular space] ⇌ Ammonium [periplasm] | several | - | none (spontaneous) | -
O2tex: Oxygen transport via diffusion (extracellular to periplasm) | O2 [extracellular space] ⇌ O2 [periplasm] | several | - | none (spontaneous) | -
OCTAtex: Octanoate transport via diffusion (extracellular to periplasm) | Octanoate (n-C8:0) [extracellular space] ⇌ Octanoate (n-C8:0) [periplasm] | several | - | - | -
PACALDtex: Phenethylacetaldehyde transport via diffusion (extracellular to periplasm) | Phenylacetaldehyde [extracellular space] ⇌ Phenylacetaldehyde [periplasm] | several | - | - | -
PEAMNtex: Phenethylamine transport via diffusion (extracellular to periplasm) | Phenethylamine [extracellular space] ⇌ Phenethylamine [periplasm] | several | - | - | -
PEPtex: Phosphoenolpyruvate transport via diffusion extracellular to periplasm | Phosphoenolpyruvate [extracellular space] ⇌ Phosphoenolpyruvate [periplasm] | several | - | - | -
PItex: Phosphate transport via diffusion (extracellular to periplasm) | Phosphate [extracellular space] ⇌ Phosphate [periplasm] | several | - | - | -
PPTtex: Phosphonate transport via diffusion (extracellular to periplasm) | Phosphonate [extracellular space] ⇌ Phosphonate [periplasm] | several | - | - | -
PROGLYtex: L-Prolinylglycine transport via diffusion (extracellular to periplasm) | L-Prolinylglycine [extracellular space] ⇌ L-Prolinylglycine [periplasm] | several | - | - | -
PSERtex: Phospho-L-serine transport via diffusion (extracellular to periplasm) | O-Phospho-L-serine [extracellular space] ⇌ O-Phospho-L-serine [periplasm] | several | - | - | -
PTRCtex: Putrescine transport via diffusion (extracellular to periplasm) | Putrescine [extracellular space] ⇌ Putrescine [periplasm] | several | - | - | -
RMNtex: L-rhamnose transport via diffusion (extracellular to periplasm) | L-Rhamnose [extracellular space] ⇌ L-Rhamnose [periplasm] | several | - | - | -
SO3tex: Sulfite transport via diffusion (extracellular to periplasm) | Sulfite [extracellular space] ⇌ Sulfite [periplasm] | several | - | - | -
SO4tex: Sulfate transport via diffusion (extracellular to periplasm) | Sulfate [extracellular space] ⇌ Sulfate [periplasm] | several | - | k141_72_38 | -
SPMDtex: Spermidine transport via diffusion (extracellular to periplasm) | Spermidine [extracellular space] ⇌ Spermidine [periplasm] | several | - | - | -
TETtex: Tetrathionate transport via diffusion extracellular to periplasm | Tetrathionate [extracellular space] ⇌ Tetrathionate [periplasm] | several | - | - | -
THMDtex: Thymidine transport via diffusion (extracellular to periplasm) | Thymidine [extracellular space] ⇌ Thymidine [periplasm] | several | - | - | -
THRPtex: Phospho-L-threonine transport via diffusion (extracellular to periplasm) | L-Threonine O-3-phosphate [extracellular space] ⇌ L-Threonine O-3-phosphate [periplasm] | several | - | - | -
TTRCYCtex: Tetracycline transport via diffusion (extracellular to periplasm) | Tetracycline [extracellular space] ⇌ Tetracycline [periplasm] | several | - | - | -
UDPGtex: UDPglucose transport via diffusion (extracellular to periplasm) | UDPglucose [extracellular space] ⇌ UDPglucose [periplasm] | several | - | - | -
VALtex: L-valine transport via diffusion (extracellular to periplasm) | L-Valine [extracellular space] ⇌ L-Valine [periplasm] | several | - | - | -
XTSNtex: Xanthosine transport via diffusion (extracellular to periplasm) | Xanthosine [extracellular space] ⇌ Xanthosine [periplasm] | several | - | - | -
XYLtex: D-xylose transport via diffusion (extracellular to periplasm) | D-Xylose [extracellular space] ⇌ D-Xylose [periplasm] | several | - | - | -

Genes: k141_51_44, k141_72_38